One subsystem of Lactobacillus delbrueckii subsp. sunkii strain JCM 17838 (Tjmoutinho/Lactobacillus), a genome-scale metabolic model of Lactobacillus delbrueckii subsp. allosunkii: 8 reactions and 14 genes.
The model file names no subsystems; reactions are grouped by the subsystem or pathway that their identifiers have in BiGG, VMH, KEGG or MetaCyc, so a group may be only a fragment of its pathway.

- 2 Cytochrome c3+ + D-Lactate ⇌ Pyruvate + 2 H+ + 2 Cytochrome c2+ in the cytosol. (R)-Lactate:ferricytochrome-c 2-oxidoreductase (EC 1.1.2.4), encoded by 1050107_._4_._peg_._1751 or 1050107_._4_._peg_._722 or 1050107_._4_._peg_._888 or 1050107_._4_._peg_._99.
- O2 + Phosphate + Pyruvate + H+ → CO2 + H2O2 + Acetylphosphate in the cytosol. Pyruvate:oxygen 2-oxidoreductase (phosphorylating) (EC 1.2.3.3), encoded by 1050107_._4_._peg_._1385 or 1050107_._4_._peg_._1386 or 1050107_._4_._peg_._1935.
- PPi + Acetate ⇌ Phosphate + Acetylphosphate in the cytosol. diphosphate:acetate phosphotransferase (EC 2.7.2.12), encoded by 1050107_._4_._peg_._1607.
- H2O + ATP + Pyruvate → Phosphate + AMP + Phosphoenolpyruvate + 3 H+ in the cytosol. ATP:pyruvate,water phosphotransferase (EC 2.7.9.2), encoded by 1050107_._4_._peg_._1388.
- Phosphate + Oxaloacetate + H+ ⇌ H2O + CO2 + Phosphoenolpyruvate in the cytosol. phosphate:oxaloacetate carboxy-lyase (adding phosphate;phosphoenolpyruvate-forming) (EC 4.1.1.31), encoded by 1050107_._4_._peg_._463.
- NAD + D-Lactate ⇌ NADH + Pyruvate + H+ in the cytosol. (R)-Lactate:NAD+ oxidoreductase (EC 1.1.1.28), encoded by (1050107_._4_._peg_._1751 or 1050107_._4_._peg_._722 or 1050107_._4_._peg_._888 or 1050107_._4_._peg_._99) or (1050107_._4_._peg_._1751 or 1050107_._4_._peg_._722 or 1050107_._4_._peg_._888 or 1050107_._4_._peg_._99).
- 2 Cytochrome c3+ + L-Lactate ⇌ Pyruvate + 2 H+ + 2 Cytochrome c2+ in the cytosol. (S)-Lactate:ferricytochrome-c 2-oxidoreductase (EC 1.1.2.3), encoded by 1050107_._4_._peg_._115 or 1050107_._4_._peg_._116 or 1050107_._4_._peg_._93.
- Oxaloacetate + H+ → CO2 + Pyruvate in the cytosol. oxaloacetate carboxy-lyase (pyruvate-forming) (EC 1.1.1.38, 1.1.1.40, 4.1.1.112), encoded by 1050107_._4_._peg_._877.

Subsystem: Pyruvate metabolism